Phenylalanine metabolism in Yarrowia lipolytica
Subsystem of Genome-scale model of Yarrowia lipolytica W29 (yhong075-sketch/iyali26_gem), a genome-scale metabolic model of Yarrowia lipolytica. It holds 5 reactions and 10 genes.

1. 2-phenylacetamide amidohydrolase, EC 3.5.1.4
   H2O + 2 -> ammonium + Phenylacetic_acid  (cytoplasm)
   Genes: YALI1_E41276g or YALI1_F21875g

2. Phenethylamine:oxygen oxidoreductase (deaminating), EC 1.4.3.-
   H2O + oxygen + Phenethylamine <-> ammonium + hydrogen peroxide + phenylacetaldehyde  (cytoplasm)
   Genes: YALI1_C25512g or YALI1_C31510g

3. Phenylacetaldehyde:NAD+ oxidoreductase, EC 1.2.1.19, 1.2.1.3, 1.2.1.5, 1.2.1.39
   H2O + NAD + phenylacetaldehyde -> 2 H+_p+1 + NADH + Phenylacetic acid  (cytoplasm)
   Genes: YALI1_D10197g or YALI1_F06858g

4. phenylpyruvate decarboxylase, EC 4.1.1.43, 2.2.1.6
   H+_p+1 + keto-phenylpyruvate -> CO2 + phenylacetaldehyde  (cytoplasm)
   Genes: YALI1_D12832g or YALI1_C00293g or YALI1_D08884g

5. NO NAME
   H+_p+1 + oxygen + NADH + Phenylacetic acid -> H2O + NAD + 2-Hydroxyphenylacetate  (cytoplasm)
   Genes: YALI1_F05415g